Valine, leucine and isoleucine degradation in Lacticaseibacillus rhamnosus
Subsystem of Lactobacillus rhamnosus strain 906_LRHA (Tjmoutinho/Lactobacillus), a genome-scale metabolic model of Lacticaseibacillus rhamnosus. It holds 4 reactions and 2 genes.
The model file names no subsystems; reactions are grouped by the subsystem or pathway that their identifiers have in BiGG, VMH, KEGG or MetaCyc, so a group may be only a fragment of its pathway.

1. L-Isoleucine:2-oxoglutarate aminotransferase, EC 2.6.1.42
   2-Oxoglutarate + L-Isoleucine ⇌ L-Glutamate + 3MOP  (cytosol)
   Genes: 47715__SBML_DOTrSBML_DOT__peg_._1329

2. L-Valine:2-oxoglutarate aminotransferase, EC 2.6.1.42, 2.6.1.6
   2-Oxoglutarate + L-Valine ⇌ L-Glutamate + 3-Methyl-2-oxobutanoate  (cytosol)
   Genes: 47715__SBML_DOTrSBML_DOT__peg_._1329

3. L-Leucine:2-oxoglutarate aminotransferase, EC 2.6.1.42, 2.6.1.6, 2.6.1.67
   2-Oxoglutarate + L-Leucine ⇌ L-Glutamate + 4MOP  (cytosol)
   Genes: 47715__SBML_DOTrSBML_DOT__peg_._1329

4. acetyl-CoA:propanoyl-CoA 2-C-acetyltransferase, EC 2.3.1.16, 2.3.1.9
   Acetyl-CoA + Propionyl-CoA ⇌ CoA + 2-Methylacetoacetyl-CoA  (cytosol)
   Genes: 47715__SBML_DOTrSBML_DOT__peg_._222

Genes: 47715__SBML_DOTrSBML_DOT__peg_._1329, 47715__SBML_DOTrSBML_DOT__peg_._222